A KEGG organism pathway
Organism: Cutibacterium acnes 266 (Prokaryotes > Bacteria > Actinomycetota > Cutibacterium)
Derived from the reference map by orthology, which does not show that the pathway is active here.

Reaction sequence 1
1) beta-D-Glucose 6-phosphate <=> D-Glucono-1,5-lactone 6-phosphate. beta-D-Glucose 6-phosphate + NADP+ <=> D-Glucono-1,5-lactone 6-phosphate + NADPH + H+ (R02736, EC 1.1.1.363, 1.1.1.49). Catalysed by glucose-6-phosphate 1-dehydrogenase: zwf (PAZ_c16510). Alternatively: beta-D-Glucose 6-phosphate + NAD+ <=> D-Glucono-1,5-lactone 6-phosphate + NADH + H+ (R10907, EC 1.1.1.363). Catalysed by glucose-6-phosphate 1-dehydrogenase: zwf.
2) D-Glucono-1,5-lactone 6-phosphate <=> 6-Phospho-D-gluconate. D-Glucono-1,5-lactone 6-phosphate + H2O <=> 6-Phospho-D-gluconate (R02035, EC 3.1.1.31). Catalysed by 6-phosphogluconolactonase: pgl (PAZ_c16530); 6-phosphogluconolactonase: PAZ_c16130.
3) 6-Phospho-D-gluconate <=> D-Ribulose 5-phosphate. 6-Phospho-D-gluconate + NADP+ <=> D-Ribulose 5-phosphate + CO2 + NADPH + H+ (R01528, EC 1.1.1.44). Catalysed by 6-phosphogluconate dehydrogenase: gnd (PAZ_c16870). Alternatively: 6-Phospho-D-gluconate + NAD+ <=> D-Ribulose 5-phosphate + CO2 + NADH + H+ (R10221, EC 1.1.1.343). Catalysed by 6-phosphogluconate dehydrogenase: gnd.
4) D-Ribulose 5-phosphate <=> D-Xylulose 5-phosphate (R01529, EC 5.1.3.1). Catalysed by ribulose-phosphate 3-epimerase: rpe (PAZ_c12480).
5) From the product of step 3: D-Ribulose 5-phosphate <=> D-Ribose 5-phosphate. D-Ribose 5-phosphate <=> D-Ribulose 5-phosphate (R01056, EC 5.3.1.6). Catalysed by ribose 5-phosphate isomerase B: rpiB1 (PAZ_c16810), rpiB2 (PAZ_c24240).
6) D-Ribose 5-phosphate + D-Xylulose 5-phosphate <=> Sedoheptulose 7-phosphate + D-Glyceraldehyde 3-phosphate. Sedoheptulose 7-phosphate + D-Glyceraldehyde 3-phosphate <=> D-Ribose 5-phosphate + D-Xylulose 5-phosphate (R01641, EC 2.2.1.1). Catalysed by transketolase: tkt (PAZ_c24170).
7) Sedoheptulose 7-phosphate + D-Glyceraldehyde 3-phosphate <=> D-Erythrose 4-phosphate + D-Fructose 6-phosphate (R08575, EC 2.2.1.2). Catalysed by transaldolase: PAZ_c04700.
8) D-Erythrose 4-phosphate + D-Xylulose 5-phosphate <=> D-Fructose 6-phosphate + D-Glyceraldehyde 3-phosphate. D-Fructose 6-phosphate + D-Glyceraldehyde 3-phosphate <=> D-Erythrose 4-phosphate + D-Xylulose 5-phosphate (R01067, EC 2.2.1.1). Catalysed by transketolase: tkt.
9) D-Fructose 6-phosphate <=> alpha-D-Glucose 6-phosphate. alpha-D-Glucose 6-phosphate <=> D-Fructose 6-phosphate (R13199, EC 5.3.1.9). Catalysed by glucose-6-phosphate isomerase: pgi (PAZ_c22110).
10) alpha-D-Glucose 6-phosphate <=> beta-D-Glucose 6-phosphate (R02739, EC 5.1.3.15, 5.3.1.9). Catalysed by glucose-6-phosphate 1-epimerase: PAZ_c21390; glucose-6-phosphate isomerase: pgi.

Reaction sequence 2 (genes listed for only part of it)
1) Acetyl-CoA <=> Pyruvate. 2 Reduced ferredoxin + Acetyl-CoA + CO2 + 2 H+ <=> 2 Oxidized ferredoxin + Pyruvate + CoA (R01196, EC 1.2.7.1, 1.2.7.11). Catalysed by 2-oxoglutarate/2-oxoacid ferredoxin oxidoreductase subunit alpha: korA (PAZ_c19820); 2-oxoglutarate/2-oxoacid ferredoxin oxidoreductase subunit beta: korB (PAZ_c19830); pyruvate-ferredoxin/flavodoxin oxidoreductase: nifJ (PAZ_c01730). Alternatively: Pyruvate + CoA + Oxidized flavodoxin <=> Acetyl-CoA + CO2 + Reduced flavodoxin (R10866, EC 1.2.8.1). Catalysed by pyruvate-ferredoxin/flavodoxin oxidoreductase: nifJ.
2) Pyruvate <=> Phosphoenolpyruvate. ATP + Pyruvate + Orthophosphate <=> AMP + Phosphoenolpyruvate + Diphosphate (R00206, EC 2.7.9.1). Catalysed by pyruvate, orthophosphate dikinase: ppdK (PAZ_c21350).
3) Phosphoenolpyruvate <=> Oxaloacetate. Reaction R00345. No gene is listed for this step.
4) Oxaloacetate <=> (S)-Malate. (S)-Malate + NAD+ <=> Oxaloacetate + NADH + H+ (R00342, EC 1.1.1.37). Catalysed by malate dehydrogenase: mdh (PAZ_c18140).
5) (S)-Malate <=> Fumarate. (S)-Malate <=> Fumarate + H2O (R01082, EC 4.2.1.2). Catalysed by fumarate hydratase, class II: fumC (PAZ_c23890).
6) Fumarate <=> Succinate. Quinone + Succinate <=> Hydroquinone + Fumarate (R02164, EC 1.3.5.1). Catalysed by succinate dehydrogenase flavoprotein subunit: sdhA1 (PAZ_c09860), sdhA2 (PAZ_c15120); succinate dehydrogenase iron-sulfur subunit: sdhB1 (PAZ_c09870), sdhB2 (PAZ_c15110); succinate dehydrogenase cytochrome b subunit: PAZ_c09850, PAZ_c15130.
7) Succinate <=> Succinyl-CoA. ATP + Succinate + CoA <=> ADP + Orthophosphate + Succinyl-CoA (R00405, EC 6.2.1.5). Catalysed by succinyl-CoA synthetase alpha subunit: sucD (PAZ_c18280); succinyl-CoA synthetase beta subunit: sucC (PAZ_c18290).
8) Succinyl-CoA <=> 2-Oxoglutarate. 2 Reduced ferredoxin + Succinyl-CoA + CO2 + 2 H+ <=> 2 Oxidized ferredoxin + 2-Oxoglutarate + CoA (R01197, EC 1.2.7.11, 1.2.7.3). Catalysed by 2-oxoglutarate/2-oxoacid ferredoxin oxidoreductase subunit alpha: korA; 2-oxoglutarate/2-oxoacid ferredoxin oxidoreductase subunit beta: korB.
9) 2-Oxoglutarate <=> Isocitrate. Isocitrate + NADP+ <=> 2-Oxoglutarate + CO2 + NADPH + H+ (R00267, EC 1.1.1.42). Catalysed by isocitrate dehydrogenase: icd (PAZ_c18100).
10) Isocitrate <=> cis-Aconitate. Isocitrate <=> cis-Aconitate + H2O (R01900, EC 4.2.1.3). Catalysed by aconitate hydratase: acnA (PAZ_c11050).
11) cis-Aconitate <=> Citrate. Citrate <=> cis-Aconitate + H2O (R01325, EC 4.2.1.3). Catalysed by aconitate hydratase: acnA.
12) Citrate <=> (3S)-Citryl-CoA. Reaction R01322. No gene is listed for this step.
13) (3S)-Citryl-CoA <=> Oxaloacetate + Acetyl-CoA. Reaction R00354. No gene is listed for this step.

Reaction sequence 3 (genes listed for only part of it)
1) CO2 + D-Ribulose 1,5-bisphosphate <=> 3-Phospho-D-glycerate. Reaction R00024. No gene is listed for this step.
2) 3-Phospho-D-glycerate <=> 3-Phospho-D-glyceroyl phosphate. ATP + 3-Phospho-D-glycerate <=> ADP + 3-Phospho-D-glyceroyl phosphate (R01512, EC 2.7.2.3). Catalysed by phosphoglycerate kinase: pgk (PAZ_c08630).
3) 3-Phospho-D-glyceroyl phosphate <=> D-Glyceraldehyde 3-phosphate. D-Glyceraldehyde 3-phosphate + Orthophosphate + NAD+ <=> 3-Phospho-D-glyceroyl phosphate + NADH + H+ (R01061, EC 1.2.1.12). Catalysed by glyceraldehyde 3-phosphate dehydrogenase (phosphorylating): gap (PAZ_c08620).
4) D-Glyceraldehyde 3-phosphate <=> Glycerone phosphate (R01015, EC 5.3.1.1). Catalysed by triosephosphate isomerase (TIM): tpiA (PAZ_c08640).
5) D-Glyceraldehyde 3-phosphate + Glycerone phosphate <=> D-Fructose 1,6-bisphosphate. D-Fructose 1,6-bisphosphate <=> Glycerone phosphate + D-Glyceraldehyde 3-phosphate (R01068, EC 4.1.2.13). Catalysed by fructose-bisphosphate aldolase, class I: fda (PAZ_c21120); fructose-bisphosphate aldolase, class II: fba (PAZ_c21000).
6) D-Fructose 1,6-bisphosphate <=> D-Fructose 6-phosphate. Reaction R00762. No gene is listed for this step.
7) D-Fructose 6-phosphate + D-Glyceraldehyde 3-phosphate <=> D-Erythrose 4-phosphate + D-Xylulose 5-phosphate. Reaction R01067 (tkt), as in step 8 of reaction sequence 1.
8) D-Erythrose 4-phosphate + Glycerone phosphate <=> Sedoheptulose 1,7-bisphosphate. Sedoheptulose 1,7-bisphosphate <=> Glycerone phosphate + D-Erythrose 4-phosphate (R01829, EC 4.1.2.13). Catalysed by fructose-bisphosphate aldolase, class I: fda; fructose-bisphosphate aldolase, class II: fba.
9) From the product of step 7: D-Erythrose 4-phosphate + D-Fructose 6-phosphate <=> Sedoheptulose 7-phosphate + D-Glyceraldehyde 3-phosphate. Reaction R08575 (PAZ_c04700), as in step 7 of reaction sequence 1.
10) From the product of step 8: Sedoheptulose 1,7-bisphosphate <=> Sedoheptulose 7-phosphate. Reaction R01845. No gene is listed for this step.
11) Sedoheptulose 7-phosphate + D-Glyceraldehyde 3-phosphate <=> D-Ribose 5-phosphate + D-Xylulose 5-phosphate. Reaction R01641 (tkt), as in step 6 of reaction sequence 1.
12) D-Ribose 5-phosphate <=> D-Ribulose 5-phosphate. Reaction R01056 (rpiB1, rpiB2), as in step 5 of reaction sequence 1.
13) From the product of step 11: D-Xylulose 5-phosphate <=> D-Ribulose 5-phosphate. Reaction R01529 (rpe), as in step 4 of reaction sequence 1.
14) D-Ribulose 5-phosphate <=> D-Ribulose 1,5-bisphosphate. Reaction R01523. No gene is listed for this step.

Reaction sequence 4 (genes listed for only part of it)
1) Nitrate <=> Nitrite. Nitrite + Acceptor + H2O <=> Nitrate + Reduced acceptor (R00798, EC 1.7.99.-). Catalysed by nitrate reductase / nitrite oxidoreductase, alpha subunit: narG (PAZ_c05360); nitrate reductase / nitrite oxidoreductase, beta subunit: narH (PAZ_c05350); nitrate reductase gamma subunit: narI (PAZ_c05330).
2) Nitrite <=> Nitric oxide. Nitric oxide + H2O + Ferricytochrome c <=> Nitrite + Ferrocytochrome c + H+ (R00783, EC 1.7.2.1). Catalysed by nitrite reductase (NO-forming): PAZ_c00990. Alternatively: Nitric oxide + H2O + Oxidized azurin <=> Nitrite + Reduced azurin + H+ (R00785, EC 1.7.2.1). Catalysed by nitrite reductase (NO-forming): PAZ_c00990.
3) Nitric oxide <=> Nitrous oxide. 2 Nitric oxide + 2 Ferrocytochrome c + 2 H+ <=> Nitrous oxide + 2 Ferricytochrome c + H2O (R00294, EC 1.7.2.5). Catalysed by nitric oxide reductase subunit B: norB (PAZ_c20630).
4) Nitrous oxide <=> Nitrogen. Reaction R02804. No gene is listed for this step.

Reaction sequence 5 (genes listed for only part of it)
1) Ascorbate <=> L-Ascorbate 6-phosphate. Protein N(pi)-phospho-L-histidine + Ascorbate <=> Protein histidine + L-Ascorbate 6-phosphate (R07671, EC 2.7.1.194). Catalysed by ascorbate PTS system EIIA or EIIAB component: ulaC (PAZ_c04600); ascorbate PTS system EIIC component: ulaA (PAZ_c04590).
2) L-Ascorbate 6-phosphate <=> 3-Dehydro-L-gulonate 6-phosphate. Reaction R07677. No gene is listed for this step.
3) 3-Dehydro-L-gulonate 6-phosphate <=> L-Xylulose 5-phosphate. 3-Dehydro-L-gulonate 6-phosphate + H+ <=> L-Xylulose 5-phosphate + CO2 (R07125, EC 4.1.1.85). Catalysed by 3-dehydro-L-gulonate-6-phosphate decarboxylase: ulaD (PAZ_c09160).
4) L-Xylulose 5-phosphate <=> L-Ribulose 5-phosphate. L-Ribulose 5-phosphate <=> L-Xylulose 5-phosphate (R03244, EC 5.1.3.22). Catalysed by L-ribulose-5-phosphate 3-epimerase: ulaE (PAZ_c09170).
5) L-Ribulose 5-phosphate <=> D-Xylulose 5-phosphate (R05850, EC 5.1.3.4). Catalysed by L-ribulose-5-phosphate 4-epimerase: araD1 (PAZ_c09180), araD2 (PAZ_c24250).

Reaction sequence 6 (genes listed for only part of it)
1) D-Gluconic acid <=> 2-Dehydro-3-deoxy-D-gluconate. Reaction R01538. No gene is listed for this step.
2) 2-Dehydro-3-deoxy-D-gluconate <=> 2-Dehydro-3-deoxy-6-phospho-D-gluconate. ATP + 2-Dehydro-3-deoxy-D-gluconate <=> ADP + 2-Dehydro-3-deoxy-6-phospho-D-gluconate (R01541, EC 2.7.1.45). Catalysed by 2-dehydro-3-deoxygluconokinase: PAZ_c03870, kdgK (PAZ_c09190).
3) 2-Dehydro-3-deoxy-6-phospho-D-gluconate <=> D-Glyceraldehyde 3-phosphate + Pyruvate (R05605, EC 4.1.2.14). Catalysed by 2-dehydro-3-deoxyphosphogluconate aldolase / (4S)-4-hydroxy-2-oxoglutarate aldolase: eda (PAZ_c03880), PAZ_c22130.
4) D-Glyceraldehyde 3-phosphate <=> 3-Phospho-D-glyceroyl phosphate. Reaction R01061 (gap), as in step 3 of reaction sequence 3.
5) 3-Phospho-D-glyceroyl phosphate <=> 3-Phospho-D-glycerate. Reaction R01512 (pgk), as in step 2 of reaction sequence 3.

Further reactions
* Acetyl-CoA <=> Malonyl-CoA. ATP + Acetyl-CoA + HCO3- <=> ADP + Orthophosphate + Malonyl-CoA (R00742, EC 6.4.1.2). Catalysed by acetyl-CoA/propionyl-CoA/long-chain acyl-CoA carboxylase, biotin carboxylase, biotin carboxyl carrier protein: bccA (PAZ_c17910).
* Propanoyl-CoA <=> (S)-Methylmalonyl-CoA. ATP + Propanoyl-CoA + HCO3- <=> ADP + Orthophosphate + (S)-Methylmalonyl-CoA (R01859, EC 6.4.1.3). Catalysed by acetyl-CoA/propionyl-CoA/long-chain acyl-CoA carboxylase, biotin carboxylase, biotin carboxyl carrier protein: bccA; propionyl-CoA/long-chain acyl-CoA carboxylase carboxyl transferase subunit: pccB (PAZ_c17780).
* (S)-Methylmalonyl-CoA <=> (R)-Methylmalonyl-CoA. (R)-Methylmalonyl-CoA <=> (S)-Methylmalonyl-CoA (R02765, EC 5.1.99.1). Catalysed by methylmalonyl-CoA/ethylmalonyl-CoA epimerase: mce (PAZ_c11530).
* (R)-Methylmalonyl-CoA <=> Succinyl-CoA (R00833, EC 5.4.99.2). Catalysed by methylmalonyl-CoA mutase: mutA (PAZ_c06330), mutB (PAZ_c06340).
* (2S)-Ethylmalonyl-CoA <=> (2R)-Ethylmalonyl-CoA (R09979, EC 5.1.99.1). Catalysed by methylmalonyl-CoA/ethylmalonyl-CoA epimerase: mce.
* Oxaloacetate + Acetyl-CoA <=> Citrate. Citrate + CoA <=> Acetyl-CoA + H2O + Oxaloacetate (R00351, EC 2.3.3.1). Catalysed by citrate synthase: gltA1 (PAZ_c14970), gltA2 (PAZ_c23690).
* Isocitrate <=> Oxalosuccinate. Isocitrate + NADP+ <=> Oxalosuccinate + NADPH + H+ (R01899, EC 1.1.1.42). Catalysed by isocitrate dehydrogenase: icd.
* Oxalosuccinate <=> 2-Oxoglutarate. Oxalosuccinate <=> 2-Oxoglutarate + CO2 (R00268, EC 1.1.1.42). Catalysed by isocitrate dehydrogenase: icd.
* 2-Oxoglutarate <=> L-Glutamate. L-Glutamate + NADP+ + H2O <=> 2-Oxoglutarate + Ammonia + NADPH + H+ (R00248, EC 1.4.1.13, 1.4.1.4). Catalysed by glutamate dehydrogenase (NADP+): gdh (PAZ_c16010); glutamate synthase (NADPH) large chain: gltB (PAZ_c11830); glutamate synthase (NADPH) small chain: gltD (PAZ_c11840).
* 5-Oxopentanoate <=> Glutarate. 5-Oxopentanoate + NAD+ + H2O <=> Glutarate + NADH + H+ (R02401, EC 1.2.1.20). Catalysed by succinate-semialdehyde dehydrogenase / glutarate-semialdehyde dehydrogenase: gabD (PAZ_c00820).
* Glycine <=> L-Serine. 5,10-Methylenetetrahydrofolate + Glycine + H2O <=> Tetrahydrofolate + L-Serine (R00945, EC 2.1.2.1). Catalysed by glycine hydroxymethyltransferase: glyA (PAZ_c03860).
* Hydroxypyruvate <=> D-Glycerate. D-Glycerate + NAD+ <=> Hydroxypyruvate + NADH + H+ (R01388, EC 1.1.1.26). Catalysed by glyoxylate reductase: gyaR (PAZ_c23440).
* D-Glycerate <=> 2-Phospho-D-glycerate. D-Glycerate + ATP <=> 2-Phospho-D-glycerate + ADP (R08572, EC 2.7.1.165). Catalysed by glycerate 2-kinase: glxK (PAZ_c23980).
* 2-Phospho-D-glycerate <=> Phosphoenolpyruvate. 2-Phospho-D-glycerate <=> Phosphoenolpyruvate + H2O (R00658, EC 4.2.1.11). Catalysed by enolase 1/2/3: eno (PAZ_c05750).
* trans-Cinnamate <=> cis-3-(3-Carboxyethenyl)-3,5-cyclohexadiene-1,2-diol. trans-Cinnamate + Oxygen + NADH + H+ <=> cis-3-(3-Carboxyethenyl)-3,5-cyclohexadiene-1,2-diol + NAD+ (R06783, EC 1.14.12.19). Catalysed by 3-phenylpropionate/trans-cinnamate dioxygenase ferredoxin component: PAZ_c16350.
* Acetate <=> Acetyl-CoA. ATP + Acetate + CoA <=> AMP + Diphosphate + Acetyl-CoA (R00235, EC 6.2.1.1). Catalysed by acetyl-CoA synthetase: PAZ_c09470.
* Formate + Tetrahydrofolate <=> 10-Formyltetrahydrofolate. Tetrahydrofolate + Formate + ATP <=> ADP + Orthophosphate + 10-Formyltetrahydrofolate (R00943, EC 6.3.4.3). Catalysed by formate--tetrahydrofolate ligase: fhs (PAZ_c00500).
* 10-Formyltetrahydrofolate <=> 5,10-Methenyltetrahydrofolate. 5,10-Methenyltetrahydrofolate + H2O <=> 10-Formyltetrahydrofolate + H+ (R01655, EC 3.5.4.9). Catalysed by methylenetetrahydrofolate dehydrogenase (NADP+) / methenyltetrahydrofolate cyclohydrolase: folD (PAZ_c18170).
* 5,10-Methenyltetrahydrofolate <=> 5,10-Methylenetetrahydrofolate. 5,10-Methylenetetrahydrofolate + NADP+ <=> 5,10-Methenyltetrahydrofolate + NADPH (R01220, EC 1.5.1.5). Catalysed by methylenetetrahydrofolate dehydrogenase (NADP+) / methenyltetrahydrofolate cyclohydrolase: folD.
* (2R)-3-Sulfolactate <=> 3-Sulfopyruvate. (2R)-3-Sulfolactate + NAD+ <=> 3-Sulfopyruvate + NADH + H+ (R07136, EC 1.1.1.37). Catalysed by malate dehydrogenase: mdh.
* L-Aspartate <=> 4-Phospho-L-aspartate. ATP + L-Aspartate <=> ADP + 4-Phospho-L-aspartate (R00480, EC 2.7.2.4). Catalysed by aspartate kinase: ask (PAZ_c22300).
* 4-Phospho-L-aspartate <=> L-Aspartate 4-semialdehyde. L-Aspartate 4-semialdehyde + Orthophosphate + NADP+ <=> 4-Phospho-L-aspartate + NADPH + H+ (R02291, EC 1.2.1.11). Catalysed by aspartate-semialdehyde dehydrogenase: asd (PAZ_c03370).
* D-Galacturonate <=> D-Tagaturonate (R01983, EC 5.3.1.12). Catalysed by glucuronate isomerase: uxaC (PAZ_c24300).
* 3-Oxopropanoate <=> Acetyl-CoA. 3-Oxopropanoate + CoA + NAD+ <=> Acetyl-CoA + CO2 + NADH + H+ (R00705, EC 1.2.1.18, 1.2.1.27). Catalysed by malonate-semialdehyde dehydrogenase (acetylating) / methylmalonate-semialdehyde dehydrogenase: iolA (PAZ_c04780).
* 3-Oxopropanoate <=> Acetyl-CoA. 3-Oxopropanoate + CoA + NADP+ <=> Acetyl-CoA + CO2 + NADPH + H+ (R00706, EC 1.2.1.18). Catalysed by malonate-semialdehyde dehydrogenase (acetylating) / methylmalonate-semialdehyde dehydrogenase: iolA.
* D-Fructose 6-phosphate <=> D-Fructose 1,6-bisphosphate. ATP + D-Fructose 6-phosphate <=> ADP + D-Fructose 1,6-bisphosphate (R00756, EC 2.7.1.11). Catalysed by 6-phosphofructokinase 1: pfkA2 (PAZ_c23600); 6-phosphofructokinase 2: fruK (PAZ_c01550); ATP-dependent phosphofructokinase / diphosphate-dependent phosphofructokinase: pfkA1 (PAZ_c00970).
* Nitrate <=> Nitrite. Nitrate + Hydroquinone <=> Nitrite + Quinone + H2O (R09497, EC 1.7.5.1). Catalysed by nitrate reductase / nitrite oxidoreductase, alpha subunit: narG; nitrate reductase / nitrite oxidoreductase, beta subunit: narH; nitrate reductase gamma subunit: narI.
* (Z)-But-2-ene-1,2,3-tricarboxylate <=> (2S,3R)-3-Hydroxybutane-1,2,3-tricarboxylate. (2S,3R)-3-Hydroxybutane-1,2,3-tricarboxylate <=> (Z)-But-2-ene-1,2,3-tricarboxylate + H2O (R04425, EC 4.2.1.99). Catalysed by aconitate hydratase A / 2-methylisocitrate dehydratase: acnA.
* Glycolate <=> Glyoxylate. Glycolate + NAD+ <=> Glyoxylate + NADH + H+ (R00717, EC 1.1.1.26). Catalysed by glyoxylate reductase: gyaR.
* Succinate <=> Succinyl-CoA. Succinyl-CoA + Acetate <=> Acetyl-CoA + Succinate (R10343, EC 2.8.3.18). Catalysed by succinyl-CoA:acetate CoA-transferase: cat2 (PAZ_c21400).
* Pyruvate <=> Phosphoenolpyruvate. ATP + Pyruvate <=> ADP + Phosphoenolpyruvate (R00200, EC 2.7.1.40). Catalysed by pyruvate kinase: pyk (PAZ_c08180).
* Pyruvate <=> Acetyl-CoA. Pyruvate + CoA + NAD+ <=> Acetyl-CoA + CO2 + NADH + H+ (R00209, EC 1.2.1.104). Catalysed by pyruvate dehydrogenase E1 component: aceE (PAZ_c10320); dihydrolipoyl dehydrogenase: lpd (PAZ_c12770); pyruvate dehydrogenase E2 component (dihydrolipoyllysine-residue acetyltransferase): dltA (PAZ_c07410).
* Succinate semialdehyde <=> Succinate. Succinate semialdehyde + NAD+ + H2O <=> Succinate + NADH + H+ (R00713, EC 1.2.1.16). Catalysed by succinate-semialdehyde dehydrogenase / glutarate-semialdehyde dehydrogenase: gabD.
* Succinate semialdehyde <=> Succinate. Succinate semialdehyde + NADP+ + H2O <=> Succinate + NADPH + H+ (R00714, EC 1.2.1.16, 1.2.1.79). Catalysed by succinate-semialdehyde dehydrogenase / glutarate-semialdehyde dehydrogenase: gabD.
* L-Glutamate <=> L-Glutamine. 2 L-Glutamate + NADP+ <=> L-Glutamine + 2-Oxoglutarate + NADPH + H+ (R00114, EC 1.4.1.13). Catalysed by glutamate synthase (NADPH) large chain: gltB; glutamate synthase (NADPH) small chain: gltD.
* L-Glutamate <=> 2-Oxoglutarate. L-Glutamate + NAD+ + H2O <=> 2-Oxoglutarate + Ammonia + NADH + H+ (R00243, EC 1.4.1.2). Catalysed by glutamate dehydrogenase: gdhB (PAZ_c13890).
* 2-Oxoglutarate <=> Succinyl-CoA. 2-Oxoglutarate + CoA + NAD+ <=> Succinyl-CoA + CO2 + NADH + H+ (R08549, EC 1.2.1.105). Catalysed by dihydrolipoyl dehydrogenase: lpd; multifunctional 2-oxoglutarate metabolism enzyme: kgd (PAZ_c13120).
* L-Glutamate <=> L-Glutamyl-tRNA(Glu). tRNA(Glu) + L-Glutamate + ATP <=> L-Glutamyl-tRNA(Glu) + Diphosphate + AMP (R05578, EC 6.1.1.17). Catalysed by glutamyl-tRNA synthetase: gluQ (PAZ_c14550), gltX (PAZ_c19440).
* L-Glutamyl-tRNA(Glu) <=> (S)-4-Amino-5-oxopentanoate. L-Glutamyl-tRNA(Glu) + NADPH + H+ <=> (S)-4-Amino-5-oxopentanoate + tRNA(Glu) + NADP+ (R04109, EC 1.2.1.70). Catalysed by glutamyl-tRNA reductase: hemA (PAZ_c03260).
* (S)-4-Amino-5-oxopentanoate <=> 5-Aminolevulinate. 5-Aminolevulinate <=> (S)-4-Amino-5-oxopentanoate (R02272, EC 5.4.3.8). Catalysed by glutamate-1-semialdehyde 2,1-aminomutase: hemL (PAZ_c03200).
* 5-Aminolevulinate <=> Porphobilinogen. 2 5-Aminolevulinate <=> Porphobilinogen + 2 H2O (R00036, EC 4.2.1.24). Catalysed by porphobilinogen synthase: hemB (PAZ_c03210).
* Porphobilinogen <=> Hydroxymethylbilane. 4 Porphobilinogen + H2O <=> Hydroxymethylbilane + 4 Ammonia (R00084, EC 2.5.1.61). Catalysed by hydroxymethylbilane synthase: hemC (PAZ_c03230).
* Hydroxymethylbilane <=> Uroporphyrinogen III. Hydroxymethylbilane <=> Uroporphyrinogen III + H2O (R03165, EC 4.2.1.75). Catalysed by uroporphyrinogen-III synthase: PAZ_c03220; uroporphyrinogen III methyltransferase / synthase: hemD (PAZ_c03410).
* Uroporphyrinogen III <=> Precorrin 2. 2 S-Adenosyl-L-methionine + Uroporphyrinogen III <=> 2 S-Adenosyl-L-homocysteine + Precorrin 2 (R03194, EC 2.1.1.107). Catalysed by uroporphyrin-III C-methyltransferase: cysG (PAZ_c04510); uroporphyrinogen III methyltransferase / synthase: hemD.
* 3-Phospho-D-glycerate <=> 3-Phosphonooxypyruvate. 3-Phospho-D-glycerate + NAD+ <=> 3-Phosphonooxypyruvate + NADH + H+ (R01513, EC 1.1.1.95). Catalysed by D-3-phosphoglycerate dehydrogenase / 2-oxoglutarate reductase: serA (PAZ_c13240).
* D-Fructose 6-phosphate <=> D-Fructose 1,6-bisphosphate. Diphosphate + D-Fructose 6-phosphate <=> Orthophosphate + D-Fructose 1,6-bisphosphate (R00764, EC 2.7.1.90). Catalysed by diphosphate-dependent phosphofructokinase: pfp (PAZ_c11390); ATP-dependent phosphofructokinase / diphosphate-dependent phosphofructokinase: pfkA1.
* D-Ribose 5-phosphate <=> 5-Phospho-alpha-D-ribose 1-diphosphate. ATP + D-Ribose 5-phosphate <=> AMP + 5-Phospho-alpha-D-ribose 1-diphosphate (R01049, EC 2.7.6.1). Catalysed by ribose-phosphate pyrophosphokinase: prs (PAZ_c05600).
* L-Serine <=> O-Acetyl-L-serine. L-Serine + Acetyl-CoA <=> O-Acetyl-L-serine + CoA (R00586, EC 2.3.1.30). Catalysed by serine O-acetyltransferase: cysE (PAZ_c18420).
* Hydrogen sulfide + O-Acetyl-L-serine <=> Acetate + L-Cysteine. O-Acetyl-L-serine + Hydrogen sulfide <=> L-Cysteine + Acetate (R00897, EC 2.5.1.47). Catalysed by cysteine synthase: cysK (PAZ_c10000).
* L-Serine <=> 5,10-Methylenetetrahydromethanopterin. L-Serine + 5,6,7,8-Tetrahydromethanopterin <=> 5,10-Methylenetetrahydromethanopterin + Glycine + H2O (R09099, EC 2.1.2.1). Catalysed by glycine hydroxymethyltransferase: glyA.
* 2-Phospho-D-glycerate <=> 3-Phospho-D-glycerate (R01518, EC 5.4.2.11). Catalysed by 2,3-bisphosphoglycerate-dependent phosphoglycerate mutase: gpmA (PAZ_c03810), PAZ_c08560; 2,3-bisphosphoglycerate-dependent phosphoglycerate mutase: PAZ_c04290.
* alpha-D-Glucose 6-phosphate <=> beta-D-Fructose 6-phosphate (R02740, EC 5.3.1.9). Catalysed by glucose-6-phosphate isomerase: pgi.
* Maleylpyruvate <=> 3-Fumarylpyruvate (R03868, EC 5.2.1.4). Catalysed by maleylpyruvate isomerase: PAZ_c08530.
* L-Aspartate 4-semialdehyde <=> (2S,4S)-4-Hydroxy-2,3,4,5-tetrahydrodipicolinate. L-Aspartate 4-semialdehyde + Pyruvate <=> (2S,4S)-4-Hydroxy-2,3,4,5-tetrahydrodipicolinate + H2O (R10147, EC 4.3.3.7). Catalysed by 4-hydroxy-tetrahydrodipicolinate synthase: dapA1 (PAZ_c06800), dapA2 (PAZ_c20870).
* Ammonia <=> L-Glutamine. ATP + L-Glutamate + Ammonia <=> ADP + Orthophosphate + L-Glutamine (R00253, EC 6.3.1.2). Catalysed by glutamine synthetase: glnA1 (PAZ_c07060), glnA2 (PAZ_c07140).
* Dimethyl sulfide <=> Dimethyl sulfoxide. Dimethyl sulfide + Menaquinone + H2O <=> Dimethyl sulfoxide + Menaquinol (R09501, EC 1.8.5.3). Catalysed by anaerobic dimethyl sulfoxide reductase subunit A: dmsA (PAZ_c05430); anaerobic dimethyl sulfoxide reductase subunit B: dmsB (PAZ_c05420).
* Acrylic acid <=> Acrylamide. Acrylic acid + Ammonia <=> Acrylamide + H2O (R05551, EC 3.5.1.4). Catalysed by amidase: PAZ_c21420.
* Carbamoyl phosphate <=> Ammonia + CO2. ATP + Ammonia + HCO3- <=> ADP + Carbamoyl phosphate + H2O (R00150, EC 2.7.2.2). Catalysed by carbamate kinase: arcC (PAZ_c06200).
* D-Glucose 1-phosphate <=> UDP-glucose. UTP + D-Glucose 1-phosphate <=> Diphosphate + UDP-glucose (R00289, EC 2.7.7.9). Catalysed by UTP--glucose-1-phosphate uridylyltransferase: PAZ_c05120.
* UDP-glucose <=> UDP-glucuronate. UDP-glucose + H2O + 2 NAD+ <=> UDP-glucuronate + 2 NADH + 2 H+ (R00286, EC 1.1.1.22). Catalysed by UDPglucose 6-dehydrogenase: ugd (PAZ_c06280).
* O-Phospho-L-serine <=> L-Serine. O-Phospho-L-serine + H2O <=> L-Serine + Orthophosphate (R00582, EC 3.1.3.3). Catalysed by phosphoserine phosphatase: serB (PAZ_c21380).
* Ethanol <=> Acetaldehyde. Ethanol + NADP+ <=> Acetaldehyde + NADPH + H+ (R00746, EC 1.1.1.2). Catalysed by alcohol dehydrogenase (NADP+): adhC (PAZ_c11210).
* D-Fructose 1-phosphate <=> Glycerone phosphate. D-Fructose 1-phosphate <=> Glycerone phosphate + D-Glyceraldehyde (R02568, EC 4.1.2.13). Catalysed by fructose-bisphosphate aldolase, class I: fda; fructose-bisphosphate aldolase, class II: fba.
* alpha-D-Glucose <=> beta-D-Glucose (R01602, EC 5.1.3.3). Catalysed by aldose 1-epimerase: PAZ_c10570.
* beta-D-Glucose <=> beta-D-Glucose 6-phosphate. ATP + beta-D-Glucose <=> ADP + beta-D-Glucose 6-phosphate (R01600, EC 2.7.1.2). Catalysed by glucokinase: glkA (PAZ_c07720).
* beta-D-Glucose <=> beta-D-Glucose 6-phosphate. Polyphosphate + beta-D-Glucose <=> Polyphosphate + beta-D-Glucose 6-phosphate (R02187, EC 2.7.1.63). Catalysed by polyphosphate glucokinase: ppgK (PAZ_c22010).
* alpha-D-Glucose <=> alpha-D-Glucose 6-phosphate. ATP + alpha-D-Glucose <=> ADP + alpha-D-Glucose 6-phosphate (R01786, EC 2.7.1.2). Catalysed by glucokinase: glkA.
* alpha-D-Glucose <=> alpha-D-Glucose 6-phosphate. Polyphosphate + alpha-D-Glucose <=> Polyphosphate + alpha-D-Glucose 6-phosphate (R02189, EC 2.7.1.63). Catalysed by polyphosphate glucokinase: ppgK.
* D-Glucose 1-phosphate <=> alpha-D-Glucose 6-phosphate (R00959, EC 5.4.2.2). Catalysed by phosphoglucomutase: pgm (PAZ_c11540).
* myo-Inositol <=> 2,4,6/3,5-Pentahydroxycyclohexanone. myo-Inositol + NAD+ <=> 2,4,6/3,5-Pentahydroxycyclohexanone + NADH + H+ (R01183, EC 1.1.1.18). Catalysed by myo-inositol 2-dehydrogenase / D-chiro-inositol 1-dehydrogenase: iolG4 (PAZ_c04890).
* 2,4,6/3,5-Pentahydroxycyclohexanone <=> 3D-3,5/4-Trihydroxycyclohexane-1,2-dione. 2,4,6/3,5-Pentahydroxycyclohexanone <=> 3D-3,5/4-Trihydroxycyclohexane-1,2-dione + H2O (R02782, EC 4.2.1.44). Catalysed by inosose dehydratase: iolE (PAZ_c04880).
* 3D-3,5/4-Trihydroxycyclohexane-1,2-dione <=> 5-Deoxy-D-glucuronate. 3D-3,5/4-Trihydroxycyclohexane-1,2-dione + H2O <=> 5-Deoxy-D-glucuronate (R08603, EC 3.7.1.22). Catalysed by 3D-(3,5/4)-trihydroxycyclohexane-1,2-dione acylhydrolase (decyclizing): iolD (PAZ_c04760).
* 2-Deoxy-5-keto-D-gluconic acid <=> 2-Deoxy-5-keto-D-gluconic acid 6-phosphate. 2-Deoxy-5-keto-D-gluconic acid + ATP <=> 2-Deoxy-5-keto-D-gluconic acid 6-phosphate + ADP (R05661, EC 2.7.1.92). Catalysed by 5-dehydro-2-deoxygluconokinase: PAZ_c04720.
* D-Glucuronate <=> D-Fructuronate (R01482, EC 5.3.1.12). Catalysed by glucuronate isomerase: uxaC.
* Pyridoxine <=> Pyridoxal. Pyridoxine + NADP+ <=> Pyridoxal + NADPH + H+ (R01708, EC 1.1.1.65). Catalysed by pyridoxine 4-dehydrogenase: PAZ_c05900.
* L-Homoserine <=> O-Phospho-L-homoserine. ATP + L-Homoserine <=> ADP + O-Phospho-L-homoserine (R01771, EC 2.7.1.39). Catalysed by homoserine kinase: thrB (PAZ_c13060).
* O-Phospho-L-homoserine <=> L-Threonine. O-Phospho-L-homoserine + H2O <=> L-Threonine + Orthophosphate (R01466, EC 4.2.3.1). Catalysed by threonine synthase: thrC (PAZ_c13070).
* L-Homoserine <=> L-Aspartate 4-semialdehyde. L-Homoserine + NAD+ <=> L-Aspartate 4-semialdehyde + NADH + H+ (R01773, EC 1.1.1.3). Catalysed by homoserine dehydrogenase: hom (PAZ_c13080).
* L-Homoserine <=> L-Aspartate 4-semialdehyde. L-Homoserine + NADP+ <=> L-Aspartate 4-semialdehyde + NADPH + H+ (R01775, EC 1.1.1.3). Catalysed by homoserine dehydrogenase: hom.
* L-Homoserine <=> O-Succinyl-L-homoserine. Succinyl-CoA + L-Homoserine <=> CoA + O-Succinyl-L-homoserine (R01777, EC 2.3.1.46). Catalysed by homoserine O-acetyltransferase/O-succinyltransferase: metX (PAZ_c12690).
* (S)-Lactate <=> Pyruvate. (S)-Lactate + NAD+ <=> Pyruvate + NADH + H+ (R00703, EC 1.1.1.27). Catalysed by L-lactate dehydrogenase: ldh1 (PAZ_c00130), ldh2 (PAZ_c09240), ldh3 (PAZ_c20370).
* D-Mannonate <=> D-Fructuronate. D-Mannonate + NAD+ <=> D-Fructuronate + NADH + H+ (R02454, EC 1.1.1.57). Catalysed by fructuronate reductase: mtlK (PAZ_c24290).
* N-Succinyl-LL-2,6-diaminoheptanedioate <=> LL-2,6-Diaminoheptanedioate. N-Succinyl-LL-2,6-diaminoheptanedioate + H2O <=> Succinate + LL-2,6-Diaminoheptanedioate (R02734, EC 3.5.1.18). Catalysed by succinyl-diaminopimelate desuccinylase: dapE (PAZ_c06740).
* LL-2,6-Diaminoheptanedioate <=> meso-2,6-Diaminoheptanedioate (R02735, EC 5.1.1.7). Catalysed by diaminopimelate epimerase: dapF (PAZ_c10620).
* meso-2,6-Diaminoheptanedioate <=> L-Lysine. meso-2,6-Diaminoheptanedioate <=> L-Lysine + CO2 (R00451, EC 4.1.1.20). Catalysed by diaminopimelate decarboxylase: lysA (PAZ_c13090).
* L-Fucose <=> L-Fuculose (R03163, EC 5.3.1.25, 5.3.1.3). Catalysed by L-fucose/D-arabinose isomerase: fucI2 (PAZ_c06470).
* D-Fructose <=> D-Fructose 1-phosphate. Protein N(pi)-phospho-L-histidine + D-Fructose <=> Protein histidine + D-Fructose 1-phosphate (R03232, EC 2.7.1.202). Catalysed by fructose PTS system EIIA component: manP1 (PAZ_c23250); fructose PTS system EIIBC or EIIC component: fruA (PAZ_c01540).
* D-Allose 6-phosphate <=> D-Allulose 6-phosphate (R09030, EC 5.3.1.6). Catalysed by ribose 5-phosphate isomerase B: rpiB1, rpiB2.
* O-Phospho-L-serine <=> 3-Phosphonooxypyruvate. O-Phospho-L-serine + 2-Oxoglutarate <=> 3-Phosphonooxypyruvate + L-Glutamate (R04173, EC 2.6.1.52). Catalysed by phosphoserine aminotransferase: serC (PAZ_c05040).
* 2,3,4,5-Tetrahydrodipicolinate <=> (2S,4S)-4-Hydroxy-2,3,4,5-tetrahydrodipicolinate. 2,3,4,5-Tetrahydrodipicolinate + NAD+ + H2O <=> (2S,4S)-4-Hydroxy-2,3,4,5-tetrahydrodipicolinate + NADH + H+ (R04198, EC 1.17.1.8). Catalysed by 4-hydroxy-tetrahydrodipicolinate reductase: dapB1 (PAZ_c15580).
* 2,3,4,5-Tetrahydrodipicolinate <=> (2S,4S)-4-Hydroxy-2,3,4,5-tetrahydrodipicolinate. 2,3,4,5-Tetrahydrodipicolinate + NADP+ + H2O <=> (2S,4S)-4-Hydroxy-2,3,4,5-tetrahydrodipicolinate + NADPH + H+ (R04199, EC 1.17.1.8). Catalysed by 4-hydroxy-tetrahydrodipicolinate reductase: dapB1.
* 2,3,4,5-Tetrahydrodipicolinate <=> N-Succinyl-2-L-amino-6-oxoheptanedioate. Succinyl-CoA + 2,3,4,5-Tetrahydrodipicolinate + H2O <=> CoA + N-Succinyl-2-L-amino-6-oxoheptanedioate (R04365, EC 2.3.1.117). Catalysed by 2,3,4,5-tetrahydropyridine-2,6-dicarboxylate N-succinyltransferase: PAZ_c06680.
* N-Succinyl-LL-2,6-diaminoheptanedioate <=> N-Succinyl-2-L-amino-6-oxoheptanedioate. N-Succinyl-LL-2,6-diaminoheptanedioate + 2-Oxoglutarate <=> N-Succinyl-2-L-amino-6-oxoheptanedioate + L-Glutamate (R04475, EC 2.6.1.17). Catalysed by acetylornithine/N-succinyldiaminopimelate aminotransferase: argD (PAZ_c14150).
* Phenylpropanoate <=> trans-Cinnamate. Phenylpropanoate + NAD+ <=> trans-Cinnamate + NADH + H+ (R02252, EC 1.3.1.31). Catalysed by 2-enoate reductase: PAZ_c16300.
* Phenylpropanoate <=> cis-3-(Carboxy-ethyl)-3,5-cyclo-hexadiene-1,2-diol. Phenylpropanoate + Oxygen + NADH + H+ <=> cis-3-(Carboxy-ethyl)-3,5-cyclo-hexadiene-1,2-diol + NAD+ (R06782, EC 1.14.12.19). Catalysed by 3-phenylpropionate/trans-cinnamate dioxygenase ferredoxin component: PAZ_c16350.
* D-Mannonate <=> 2-Dehydro-3-deoxy-D-gluconate. D-Mannonate <=> 2-Dehydro-3-deoxy-D-gluconate + H2O (R05606, EC 4.2.1.8). Catalysed by mannonate dehydratase: uxuA (PAZ_c24280).
* 2-Phenylacetamide <=> Phenylacetic acid. 2-Phenylacetamide + H2O <=> Phenylacetic acid + Ammonia (R02540, EC 3.5.1.4). Catalysed by amidase: PAZ_c21420.
* Benzamide <=> Benzoate. Benzamide + H2O <=> Benzoate + Ammonia (R05590, EC 3.5.1.4). Catalysed by amidase: PAZ_c21420.
* 1D-chiro-Inositol <=> 1-Keto-D-chiro-inositol. 1D-chiro-Inositol + NAD+ <=> 1-Keto-D-chiro-inositol + NADH + H+ (R09951, EC 1.1.1.369). Catalysed by myo-inositol 2-dehydrogenase / D-chiro-inositol 1-dehydrogenase: iolG4.

This pathway is Microbial metabolism in diverse environments - Cutibacterium acnes 266.
KEGG pathway paw01120
Class: Pathway map

Modules complete in this genome
* Pentose phosphate pathway (Pentose phosphate cycle) (M00004)
* Pentose phosphate pathway, oxidative phase, glucose-6P => ribulose-5P (M00006)
* Pentose phosphate pathway, non-oxidative phase, fructose-6P => ribose-5P (M00007)

Related pathways
* Glycolysis / Gluconeogenesis; Citrate cycle (TCA cycle); Pentose phosphate pathway; Fructose and mannose metabolism; Ascorbate and aldarate metabolism; Purine metabolism; Glycine, serine and threonine metabolism; Lysine biosynthesis; Lysine degradation; Tyrosine metabolism; Phenylalanine metabolism; Inositol phosphate metabolism; Pyruvate metabolism; Glyoxylate and dicarboxylate metabolism; Styrene degradation; Methane metabolism; Vitamin B6 metabolism; Nicotinate and nicotinamide metabolism; Nitrogen metabolism; Sulfur metabolism
